One subsystem of Path2Models BMID000000140977, a genome-scale metabolic model of Mycobacterium avium (strain 104): 16 reactions and 33 genes.
The model assigns no subsystems; reactions are grouped by the KEGG pathway of their KEGG reaction, so a group may be only a fragment of its pathway. Arrows are two-way because the pipeline did not curate directions.

reaction | equation | compartment | EC | gene rule | PMID
O3-acetyl-L-serine:hydrogen-sulfide 2-amino-2-carboxyethyltransferase | acetate + L-cysteine zwitterion <=> O-acetyl-L-serine zwitterion + hydrogen sulfide | intracellular | 2.5.1.47, 2.5.1.49, 2.5.1.65, 4.2.99.8 | MAV_0444 or MAV_2052 or MetaCyc_GH3Y_444_MONOMER or MetaCyc_GH3Y_2052_MONOMER | -
acetyl-CoA:L-serine O-acetyltransferase | CoA + O-acetyl-L-serine zwitterion <=> acetyl-CoA(4-) + L-serine | intracellular | 2.3.1.30 | MAV_2051 or MetaCyc_GH3Y_2051_MONOMER | -
O4-succinyl-L-homoserine:hydrogen sulfide S-(3-amino-3-carboxypropyl)transferase | O-succinyl-L-homoserinate(1-) + hydrogen sulfide <=> homocysteine zwitterion + succinate(2-) | intracellular | 2.5.1.-, 2.5.1.48, 4.2.99.9 | MAV_4773 or MAV_1203 or MetaCyc_GH3Y_4773_MONOMER | -
Taurine, 2-oxoglutarate:O2 oxidoreductase (sulfite-forming) | CO(2) + ammonioacetaldehyde + succinate(2-) + HSO(3)(-) <=> 2-oxoglutarate + taurine + dioxygen | intracellular | 1.14.11.17 | MAV_4353 or MetaCyc_GH3Y_4353_MONOMER | -
methanesulfonate,NADH:oxygen oxidoreductase | H2O + formaldehyde + NAD(+) + HSO(3)(-) <=> H(+) + NADH(2-) + methanesulfonate + dioxygen | intracellular | 1.14.13.111 | MetaCyc_GH3Y_3426_MONOMER | -
alkanesulfonate, reduced-FMN:oxygen oxidoreductase | 2 H(+) + H2O + aldehyde + flavin mononucleotide + HSO(3)(-) <=> FMNH2 + dioxygen + an alkanesulfonate | intracellular | 1.14.14.5 | MetaCyc_GH3Y_3426_MONOMER | -
Hydrogen-sulfide:ferredoxin oxidoreductase | 8 H(+) + 3 reduced ferredoxin + HSO(3)(-) <=> 3 oxidized ferredoxin + 3 H2O + hydrogen sulfide | intracellular | 1.8.7.1 | MAV_1787 or MAV_2154 or MetaCyc_GH3Y_1787_MONOMER or MetaCyc_GH3Y_2154_MONOMER | -
hydrogen-sulfide:NADP+ oxidoreductase | 3 H2O + 3 NADP(+) + hydrogen sulfide <=> 3 H(+) + 3 NADPH + HSO(3)(-) | intracellular | 1.8.1.2, 1.8.2.2 | MAV_1787 or MAV_2154 or MetaCyc_GH3Y_2154_MONOMER | -
adenosine 3',5'-bisphosphate,sulfite:oxidized-thioredoxin oxidoreductase (3'-phosphoadenosine-5'-phosphosulfate -forming) | H(+) + thioredoxin disulfide + adenosine 3',5'-bisphosphate + HSO(3)(-) <=> thioredoxin + 3'-phosphoadenosine-5'-phosphosulfate | intracellular | 1.8.4.8 | MAV_1786 or MAV_2153 or MetaCyc_GH3Y_1786_MONOMER or MetaCyc_GH3Y_2153_MONOMER | -
ATP:adenylylsulfate 3'-phosphotransferase | H(+) + 3'-phosphoadenosine-5'-phosphosulfate + ADP <=> adenosine 5'-phosphosulfate + ATP | intracellular | 2.7.1.25 | MAV_1325 or MAV_1437 or MAV_2129 or MAV_2360 or MetaCyc_GH3Y_1325_MONOMER | -
ATP:sulfate adenylyltransferase | H(+) + ATP + sulfate <=> diphosphate(3-) + adenosine 5'-phosphosulfate | intracellular | 2.7.7.4 | MAV_1326 or MAV_1436 or MAV_1437 or MetaCyc_GH3Y_1326_MONOMER or MetaCyc_GH3Y_1436_MONOMER or MetaCyc_GH3Y_1437_MONOMER | -
3'-Phospho-5'-adenylyl sulfate 3'-phosphohydrolase | H2O + 3'-phosphoadenosine-5'-phosphosulfate <=> adenosine 5'-phosphosulfate + phosphate | intracellular | 3.1.3.7 | MAV_2129 or MAV_2360 or MAV_1325 or MAV_1437 | -
ADP:sulfate adenylyltransferase | H(+) + sulfate + ADP <=> adenosine 5'-phosphosulfate + phosphate | intracellular | 2.7.7.5 | MAV_1326 or MAV_1436 or MAV_1437 | -
Adenylylsulfate sulfohydrolase | H2O + adenosine 5'-phosphosulfate <=> 2 H(+) + AMP + sulfate | intracellular | 3.6.2.1 | MAV_1326 or MAV_1436 or MAV_1437 | -
hydrogen-sulfide:acceptor oxidoreductase | 3 H2O + hydrogen sulfide + an oxidized electron acceptor <=> 6 H(+) + AH2 + HSO(3)(-) | intracellular | 1.8.99.1 | MAV_1787 or MAV_2154 | -
thiosulfate:cyanide sulfurtranserase | H(+) + hydrogen cyanide + trioxidosulfanidosulfate(1-) <=> H(+) + isothiocyanic acid + HSO(3)(-) | intracellular | 2.8.1.1 | MetaCyc_GH3Y_2142_MONOMER or MetaCyc_GH3Y_756_MONOMER or MetaCyc_GH3Y_4253_MONOMER | -

Subsystem: Sulfur metabolism